Reactions with no subsystem in Zea mays (part 23 of 94)
Subsystem of v1 (niazchebuet/mazie_CH), a genome-scale metabolic model of Zea mays. It holds 2256 reactions and 3193 genes.

reaction | equation | compartment | EC | gene rule | PMID
MR00268[d] | H2O + Oxygen + norspermine ⇌ Hydrogen Peroxide + 3-Aminopropanal + Norspermidine |  Mesophyll cytosol | - | LOC541983 or LOC103641305 or LOC541983 or LOC103642073 or LOC541983 or LOC100384522 or LOC541983 or GRMZM2G355021 or LOC541983 or LOC103631209 or LOC541983 or LOC103627761 or LOC541983 or LOC100383200 or LOC541983 or LOC100191603 or LOC541983 or LOC101027113 or LOC541983 or LOC100281678 or LOC541983 or LOC103632539 or LOC541983 or LOC103632539 or LOC541983 or LOC103632539 or LOC541983 or LOC103637393 or LOC103641305 or LOC103642073 or LOC103641305 or LOC100384522 or LOC103641305 or GRMZM2G355021 or LOC103641305 or LOC103631209 or LOC103641305 or LOC103627761 or LOC103641305 or LOC100383200 or LOC103641305 or LOC100191603 or LOC103641305 or LOC101027113 or LOC103641305 or LOC100281678 or LOC103641305 or LOC103632539 or LOC103641305 or LOC103632539 or LOC103641305 or LOC103632539 or LOC103641305 or LOC103637393 or LOC103642073 or LOC100384522 or LOC103642073 or GRMZM2G355021 or LOC103642073 or LOC103631209 or LOC103642073 or LOC103627761 or LOC103642073 or LOC100383200 or LOC103642073 or LOC100191603 or LOC103642073 or LOC101027113 or LOC103642073 or LOC100281678 or LOC103642073 or LOC103632539 or LOC103642073 or LOC103632539 or LOC103642073 or LOC103632539 or LOC103642073 or LOC103637393 or LOC100384522 or GRMZM2G355021 or LOC100384522 or LOC103631209 or LOC100384522 or LOC103627761 or LOC100384522 or LOC100383200 or LOC100384522 or LOC100191603 or LOC100384522 or LOC101027113 or LOC100384522 or LOC100281678 or LOC100384522 or LOC103632539 or LOC100384522 or LOC103632539 or LOC100384522 or LOC103632539 or LOC100384522 or LOC103637393 or GRMZM2G355021 or LOC103631209 or GRMZM2G355021 or LOC103627761 or GRMZM2G355021 or LOC100383200 or GRMZM2G355021 or LOC100191603 or GRMZM2G355021 or LOC101027113 or GRMZM2G355021 or LOC100281678 or GRMZM2G355021 or LOC103632539 or GRMZM2G355021 or LOC103632539 or GRMZM2G355021 or LOC103632539 or GRMZM2G355021 or LOC103637393 or LOC103631209 or LOC103627761 or LOC103631209 or LOC100383200 or LOC103631209 or LOC100191603 or LOC103631209 or LOC101027113 or LOC103631209 or LOC100281678 or LOC103631209 or LOC103632539 or LOC103631209 or LOC103632539 or LOC103631209 or LOC103632539 or LOC103631209 or LOC103637393 or LOC103627761 or LOC100383200 or LOC103627761 or LOC100191603 or LOC103627761 or LOC101027113 or LOC103627761 or LOC100281678 or LOC103627761 or LOC103632539 or LOC103627761 or LOC103632539 or LOC103627761 or LOC103632539 or LOC103627761 or LOC103637393 or LOC100383200 or LOC100191603 or LOC100383200 or LOC101027113 or LOC100383200 or LOC100281678 or LOC100383200 or LOC103632539 or LOC100383200 or LOC103632539 or LOC100383200 or LOC103632539 or LOC100383200 or LOC103637393 or LOC100191603 or LOC101027113 or LOC100191603 or LOC100281678 or LOC100191603 or LOC103632539 or LOC100191603 or LOC103632539 or LOC100191603 or LOC103632539 or LOC100191603 or LOC103637393 or LOC101027113 or LOC100281678 or LOC101027113 or LOC103632539 or LOC101027113 or LOC103632539 or LOC101027113 or LOC103632539 or LOC101027113 or LOC103637393 or LOC100281678 or LOC103632539 or LOC100281678 or LOC103632539 or LOC100281678 or LOC103632539 or LOC100281678 or LOC103637393 or LOC103632539 or LOC103632539 or LOC103632539 or LOC103632539 or LOC103632539 or LOC103637393 or LOC103632539 or LOC103632539 or LOC103632539 or LOC103637393 or LOC103632539 or LOC103637393 | -
MR00298[d] | Norspermidine + 2,3-dihydroxybenzoate-VibB ⇌ H2O + Vibb + norspermidine-2,3-dihydroxybenzoate |  Mesophyll cytosol | - | - | -
MR00300[d] | dihydroxyphenyl-5-methyloxazoline-VibF + norspermidine-2,3-dihydroxybenzoate ⇌ Vibf + dihydroxyphenyl-5-methyloxazoline-norspermidine-2,3-dihydroxybenzoate |  Mesophyll cytosol | - | - | -
MR00301[d] | dihydroxyphenyl-5-methyloxazoline-VibF + dihydroxyphenyl-5-methyloxazoline-norspermidine-2,3-dihydroxybenzoate ⇌ Vibf + Vibriobactin |  Mesophyll cytosol | - | - | -
MR00297[d] | L-Threonine + Vibf + 2,3-dihydroxybenzoate-VibB ⇌ 2 H2O + Vibb + dihydroxyphenyl-5-methyloxazoline-VibF |  Mesophyll cytosol | - | - | -
MR00299[d] | Vibb + (2,3-Dihydroxybenzoyl)Adenylate ⇌ AMP + 2,3-dihydroxybenzoate-VibB |  Mesophyll cytosol | - | - | -
MR00209[p] | 2 Glutathione + Ox-Glutaredoxins → Glutathione Disulfide + Red-Glutaredoxins |  Bundle sheath plastid | - | - | -
MR00209[q] | 2 Glutathione + Ox-Glutaredoxins → Glutathione Disulfide + Red-Glutaredoxins |  Mesophyll plastid | - | - | -
MR00212[c] | H2O + Phosphoserines ⇌ Orthophosphate + Serines |  Bundle sheath cytosol | - | LOC100285190 | -
MR00212[d] | H2O + Phosphoserines ⇌ Orthophosphate + Serines |  Mesophyll cytosol | - | LOC100285190 | -
MR00214[c] | H2O + Purine-Ribonucleosides ⇌ D-Ribose + Purine-Bases |  Bundle sheath cytosol | - | LOC100274097 or LOC100282231 or LOC100274097 or LOC542168 or LOC100282231 or LOC542168 | -
R01081[c]: D-ribose aldose-ketose-isomerase | D-Ribose → D-Ribulose |  Bundle sheath cytosol | - | - | -
MR00214[d] | H2O + Purine-Ribonucleosides ⇌ D-Ribose + Purine-Bases |  Mesophyll cytosol | - | LOC100274097 or LOC100282231 or LOC100274097 or LOC542168 or LOC100282231 or LOC542168 | -
R01081[d]: D-ribose aldose-ketose-isomerase | D-Ribose → D-Ribulose |  Mesophyll cytosol | - | - | -
MR00216[m] | H+ + Lipoamide + Pyruvate → S-Acetyldihydrolipoamide + CO2 |  Bundle sheath mitochondria | - | LOC100272256 or LOC542607 or LOC100272256 or GRMZM2G147834 or LOC100272256 or LOC100283889 or LOC100272256 or LOC100284103 or LOC100272256 or LOC100272834 or LOC100272256 or LOC542483 or LOC100272256 or LOC732791 or LOC100272256 or pdh2 or LOC100272256 or LOC100282233 or LOC542607 or GRMZM2G147834 or LOC542607 or LOC100283889 or LOC542607 or LOC100284103 or LOC542607 or LOC100272834 or LOC542607 or LOC542483 or LOC542607 or LOC732791 or LOC542607 or pdh2 or LOC542607 or LOC100282233 or GRMZM2G147834 or LOC100283889 or GRMZM2G147834 or LOC100284103 or GRMZM2G147834 or LOC100272834 or GRMZM2G147834 or LOC542483 or GRMZM2G147834 or LOC732791 or GRMZM2G147834 or pdh2 or GRMZM2G147834 or LOC100282233 or LOC100283889 or LOC100284103 or LOC100283889 or LOC100272834 or LOC100283889 or LOC542483 or LOC100283889 or LOC732791 or LOC100283889 or pdh2 or LOC100283889 or LOC100282233 or LOC100284103 or LOC100272834 or LOC100284103 or LOC542483 or LOC100284103 or LOC732791 or LOC100284103 or pdh2 or LOC100284103 or LOC100282233 or LOC100272834 or LOC542483 or LOC100272834 or LOC732791 or LOC100272834 or pdh2 or LOC100272834 or LOC100282233 or LOC542483 or LOC732791 or LOC542483 or pdh2 or LOC542483 or LOC100282233 or LOC732791 or pdh2 or LOC732791 or LOC100282233 or pdh2 or LOC100282233 | -
MR00137[m] | S-Acetyldihydrolipoamide + CoA → Dihydrolipoamide + Acetyl-CoA |  Bundle sheath mitochondria | - | LOC100274483 or LOC100285796 or LOC100274483 or LOC541781 or LOC100274483 or LOC100279373 or LOC100274483 or LOC100284493 or LOC100274483 or LOC100192900 or LOC100274483 or LOC100272519 or LOC100274483 or LOC103644210 or LOC100285796 or LOC541781 or LOC100285796 or LOC100279373 or LOC100285796 or LOC100284493 or LOC100285796 or LOC100192900 or LOC100285796 or LOC100272519 or LOC100285796 or LOC103644210 or LOC541781 or LOC100279373 or LOC541781 or LOC100284493 or LOC541781 or LOC100192900 or LOC541781 or LOC100272519 or LOC541781 or LOC103644210 or LOC100279373 or LOC100284493 or LOC100279373 or LOC100192900 or LOC100279373 or LOC100272519 or LOC100279373 or LOC103644210 or LOC100284493 or LOC100192900 or LOC100284493 or LOC100272519 or LOC100284493 or LOC103644210 or LOC100192900 or LOC100272519 or LOC100192900 or LOC103644210 or LOC100272519 or LOC103644210 | -
MR00216[n] | H+ + Lipoamide + Pyruvate → S-Acetyldihydrolipoamide + CO2 |  Mesophyll mitochondria | - | LOC100272256 or LOC542607 or LOC100272256 or GRMZM2G147834 or LOC100272256 or LOC100283889 or LOC100272256 or LOC100284103 or LOC100272256 or LOC100272834 or LOC100272256 or LOC542483 or LOC100272256 or LOC732791 or LOC100272256 or pdh2 or LOC100272256 or LOC100282233 or LOC542607 or GRMZM2G147834 or LOC542607 or LOC100283889 or LOC542607 or LOC100284103 or LOC542607 or LOC100272834 or LOC542607 or LOC542483 or LOC542607 or LOC732791 or LOC542607 or pdh2 or LOC542607 or LOC100282233 or GRMZM2G147834 or LOC100283889 or GRMZM2G147834 or LOC100284103 or GRMZM2G147834 or LOC100272834 or GRMZM2G147834 or LOC542483 or GRMZM2G147834 or LOC732791 or GRMZM2G147834 or pdh2 or GRMZM2G147834 or LOC100282233 or LOC100283889 or LOC100284103 or LOC100283889 or LOC100272834 or LOC100283889 or LOC542483 or LOC100283889 or LOC732791 or LOC100283889 or pdh2 or LOC100283889 or LOC100282233 or LOC100284103 or LOC100272834 or LOC100284103 or LOC542483 or LOC100284103 or LOC732791 or LOC100284103 or pdh2 or LOC100284103 or LOC100282233 or LOC100272834 or LOC542483 or LOC100272834 or LOC732791 or LOC100272834 or pdh2 or LOC100272834 or LOC100282233 or LOC542483 or LOC732791 or LOC542483 or pdh2 or LOC542483 or LOC100282233 or LOC732791 or pdh2 or LOC732791 or LOC100282233 or pdh2 or LOC100282233 | -
MR00137[n] | S-Acetyldihydrolipoamide + CoA → Dihydrolipoamide + Acetyl-CoA |  Mesophyll mitochondria | - | LOC100274483 or LOC100285796 or LOC100274483 or LOC541781 or LOC100274483 or LOC100279373 or LOC100274483 or LOC100284493 or LOC100274483 or LOC100192900 or LOC100274483 or LOC100272519 or LOC100274483 or LOC103644210 or LOC100285796 or LOC541781 or LOC100285796 or LOC100279373 or LOC100285796 or LOC100284493 or LOC100285796 or LOC100192900 or LOC100285796 or LOC100272519 or LOC100285796 or LOC103644210 or LOC541781 or LOC100279373 or LOC541781 or LOC100284493 or LOC541781 or LOC100192900 or LOC541781 or LOC100272519 or LOC541781 or LOC103644210 or LOC100279373 or LOC100284493 or LOC100279373 or LOC100192900 or LOC100279373 or LOC100272519 or LOC100279373 or LOC103644210 or LOC100284493 or LOC100192900 or LOC100284493 or LOC100272519 or LOC100284493 or LOC103644210 or LOC100192900 or LOC100272519 or LOC100192900 or LOC103644210 or LOC100272519 or LOC103644210 | -
MR00217[c] | Queuine + Guanine34-In-tRNA-With-Gun-Anticodon ⇌ Guanine + tRNA-Containing-Queuine |  Bundle sheath cytosol | - | LOC100273014 or LOC100192965 | -
MR00723[c] | Guanine34-In-tRNA-With-Gun-Anticodon + 7-Aminomethyl-7-Carbaguanine ⇌ Guanine + tRNA-With-7-Aminomethyl-7-Deazaguanine |  Bundle sheath cytosol | - | LOC100273014 or LOC100192965 | -
R03789[c]: tRNA-guanine queuine tRNA-ribosyltransferase | Queuine + tRNA Guanine ⇌ Guanine + tRNA Queuine |  Bundle sheath cytosol | - | LOC100273014 | -
MR00217[d] | Queuine + Guanine34-In-tRNA-With-Gun-Anticodon ⇌ Guanine + tRNA-Containing-Queuine |  Mesophyll cytosol | - | LOC100273014 or LOC100192965 | -
MR00723[d] | Guanine34-In-tRNA-With-Gun-Anticodon + 7-Aminomethyl-7-Carbaguanine ⇌ Guanine + tRNA-With-7-Aminomethyl-7-Deazaguanine |  Mesophyll cytosol | - | LOC100273014 or LOC100192965 | -
R03789[d]: tRNA-guanine queuine tRNA-ribosyltransferase | Queuine + tRNA Guanine ⇌ Guanine + tRNA Queuine |  Mesophyll cytosol | - | LOC100273014 | -
MR00219[m] | H2O + NAD + 1-Octanal ⇌ 2 H+ + NADH + Octanoic Acid |  Bundle sheath mitochondria | - | rf2 or LOC542567 | -
MR00219[n] | H2O + NAD + 1-Octanal ⇌ 2 H+ + NADH + Octanoic Acid |  Mesophyll mitochondria | - | rf2 or LOC542567 | -
MR00220[c] | ATP + CoA + Octanoic Acid ⇌ Diphosphate + AMP + Octanoyl-CoA |  Bundle sheath cytosol | - | LOC100281546 or LOC100281785 or LOC100281546 or LOC100283944 or LOC100281546 or LOC100283944 or LOC100281546 or LOC100285568 or LOC100281785 or LOC100283944 or LOC100281785 or LOC100283944 or LOC100281785 or LOC100285568 or LOC100283944 or LOC100283944 or LOC100283944 or LOC100285568 or LOC100283944 or LOC100285568 | -
MR00220[d] | ATP + CoA + Octanoic Acid ⇌ Diphosphate + AMP + Octanoyl-CoA |  Mesophyll cytosol | - | LOC100281546 or LOC100281785 or LOC100281546 or LOC100283944 or LOC100281546 or LOC100283944 or LOC100281546 or LOC100285568 or LOC100281785 or LOC100283944 or LOC100281785 or LOC100283944 or LOC100281785 or LOC100285568 or LOC100283944 or LOC100283944 or LOC100283944 or LOC100285568 or LOC100283944 or LOC100285568 | -
MR00226[p] | Glucan(N) → Glucan(X) + Glucan(Y) |  Bundle sheath plastid | - | - | -
MR00226[q] | Glucan(N) → Glucan(X) + Glucan(Y) |  Mesophyll plastid | - | - | -
MR00227[p] | Glucan(N) → Maltose + Glucan(N-2) |  Bundle sheath plastid | - | - | -
MR00227[q] | Glucan(N) → Maltose + Glucan(N-2) |  Mesophyll plastid | - | - | -
MR00116[q] | Maltose + Maltotriose → Alpha-Glucose + Maltotetraose |  Mesophyll plastid | - | LOC100381522 or LOC100194185 | -
MR00447[q] | H2O + Linamarin ⇌ Alpha-Glucose + 2-Hydroxy-2-Methylpropanenitrile |  Mesophyll plastid | - | LOC542414 or LOC100272792 or LOC542414 or LOC100272792 or LOC542414 or LOC103626358 or LOC542414 or LOC100216811 or LOC542414 or LOC100274288 or LOC542414 or AC217401.3_FGP002 or LOC100272792 or LOC100272792 or LOC100272792 or LOC103626358 or LOC100272792 or LOC100216811 or LOC100272792 or LOC100274288 or LOC100272792 or AC217401.3_FGP002 or LOC100272792 or LOC103626358 or LOC100272792 or LOC100216811 or LOC100272792 or LOC100274288 or LOC100272792 or AC217401.3_FGP002 or LOC103626358 or LOC100216811 or LOC103626358 or LOC100274288 or LOC103626358 or AC217401.3_FGP002 or LOC100216811 or LOC100274288 or LOC100216811 or AC217401.3_FGP002 or LOC100274288 or AC217401.3_FGP002 | -
MR00700[q] | H2O + Lotaustralin ⇌ Alpha-Glucose + (2R)-2-Hydroxy-2-Methylbutanenitrile |  Mesophyll plastid | - | LOC542414 or LOC100272792 or LOC542414 or LOC100272792 or LOC542414 or LOC103626358 or LOC542414 or LOC100216811 or LOC542414 or LOC100274288 or LOC542414 or AC217401.3_FGP002 or LOC100272792 or LOC100272792 or LOC100272792 or LOC103626358 or LOC100272792 or LOC100216811 or LOC100272792 or LOC100274288 or LOC100272792 or AC217401.3_FGP002 or LOC100272792 or LOC103626358 or LOC100272792 or LOC100216811 or LOC100272792 or LOC100274288 or LOC100272792 or AC217401.3_FGP002 or LOC103626358 or LOC100216811 or LOC103626358 or LOC100274288 or LOC103626358 or AC217401.3_FGP002 or LOC100216811 or LOC100274288 or LOC100216811 or AC217401.3_FGP002 or LOC100274288 or AC217401.3_FGP002 | -
MR00230[v] | 1-Kestotriose ⇌ Neokestose |  Bundle sheath vacuole | - | - | -
MR00230[w] | 1-Kestotriose ⇌ Neokestose |  Mesophyll vacuole | - | - | -
MR00236[c] | Acyl-CoA + Glycerol-3P → Triacylglycerol + CoA |  Bundle sheath cytosol | - | - | -
MR00237[c] | UDP-Glucose → UDP + Beta-D-Glucan |  Bundle sheath cytosol | - | - | -
MR00237[d] | UDP-Glucose → UDP + Beta-D-Glucan |  Mesophyll cytosol | - | - | -
MR00238[c] | S-Adenosyl-L-Methionine → Adenosyl-Homo-Cys + Methane |  Bundle sheath cytosol | - | - | -
MR00238[d] | S-Adenosyl-L-Methionine → Adenosyl-Homo-Cys + Methane |  Mesophyll cytosol | - | - | -
MR00240[x] | L-Serine + Glyox → Gly + Hydroxypyruvate |  Bundle Sheath Peroxisome | - | - | -
MR00247[x] | Asn + Glyox ⇌ Gly + 2-Oxosuccinamate |  Bundle Sheath Peroxisome | - | - | -
MR00248[m] | Lipoylprotein + 2-Oxoadipate → CO2 + S-Glutaryldihydrolipoylprotein |  Bundle sheath mitochondria | - | - | -
MR00249[m] | CoA + S-Glutaryldihydrolipoylprotein → Glutaryl-CoA + Dihydrolipoylprotein |  Bundle sheath mitochondria | - | - | -
MR00248[n] | Lipoylprotein + 2-Oxoadipate → CO2 + S-Glutaryldihydrolipoylprotein |  Mesophyll mitochondria | - | - | -
MR00249[n] | CoA + S-Glutaryldihydrolipoylprotein → Glutaryl-CoA + Dihydrolipoylprotein |  Mesophyll mitochondria | - | - | -
MR00250[q] | Orthophosphate + (Glucan)N ⇌ D-Glucose 1-Phosphate + (Glucan)N-1 |  Mesophyll plastid | - | - | -
MR00252[c] | ATP + 3-Prime-Phosphate-Terminated-RNAs ⇌ Diphosphate + AMP + Cyclic-Phosphate-Terminated-RNAs |  Bundle sheath cytosol | - | LOC100191832 | -
MR00252[d] | ATP + 3-Prime-Phosphate-Terminated-RNAs ⇌ Diphosphate + AMP + Cyclic-Phosphate-Terminated-RNAs |  Mesophyll cytosol | - | LOC100191832 | -
MR00255[c] | ATP + DNA-Directed-RNA-Polymerases ⇌ ADP + Phospho-DNA-Directed-RNA-Polymerases |  Bundle sheath cytosol | - | LOC542270 | -
MR00255[d] | ATP + DNA-Directed-RNA-Polymerases ⇌ ADP + Phospho-DNA-Directed-RNA-Polymerases |  Mesophyll cytosol | - | LOC542270 | -
MR00258[d] | H2O + ADP ribose 1''-phosphate → Orthophosphate + Adenosine Diphosphate Ribose |  Mesophyll cytosol | - | - | -
MR00259[q] | ATP + L-Seryl-Sec-tRNAs → ADP + O-Phospho-L-Seryl-tRNAsecs |  Mesophyll plastid | - | - | -
MR00260[q] | O-Phospho-L-Seryl-tRNAsecs + Selenophosphoric Acid → H2O + Diphosphate + Charged-Sec-tRNAs |  Mesophyll plastid | - | - | -
MR00261[d] | 3'-Phosphoadenylyl Sulfate + Quercetin 3,4',7-Trissulfate → H+ + quercetin 3, 7, 3', 4'-tetrasulphate + 3-5-ADP |  Mesophyll cytosol | - | - | -
R08688[d]: 3'-phosphoadenylyl-sulfate desulfoglucosinolate sulfotransferase | 3'-Phosphoadenylyl Sulfate + Desulfo-Glucosinolate ⇌ 3-5-ADP + Glucosinolate |  Mesophyll cytosol | - | LOC100283138 | -
MR00262[d] | 3'-Phosphoadenylyl Sulfate + Quercetin 3,3',7-Trissulfate → H+ + quercetin 3, 7, 3', 4'-tetrasulphate + 3-5-ADP |  Mesophyll cytosol | - | - | -
MR00264[d] | H+ + NADPH + Very-Long-Chain-Fatty-Acyl-CoA → CoA + NADP + Very-Long-Chain-Aldehydes |  Mesophyll cytosol | - | - | -
MR00266[d] | Very-Long-Chain-Aldehydes → Carbon-Monoxide + Alkanes |  Mesophyll cytosol | - | LOC100192547 or gl1 or LOC100192547 or LOC100280261 or LOC100192547 or LOC100280351 or LOC100192547 or LOC100382841 or gl1 or LOC100280261 or gl1 or LOC100280351 or gl1 or LOC100382841 or LOC100280261 or LOC100280351 or LOC100280261 or LOC100382841 or LOC100280351 or LOC100382841 | -
MR00923[d] | Alkanes → Secondary-Alcohols |  Mesophyll cytosol | - | - | -
MR00924[d] | Secondary-Alcohols → Long-Chain-Ketone |  Mesophyll cytosol | - | - | -
MR00269[c] | H2O + Oxygen + N1-Acetylspermine ⇌ Hydrogen Peroxide + 1,3-Diaminopropane + N-(3-acetamidopropyl)-4-aminobutanal |  Bundle sheath cytosol | - | LOC541983 or LOC103641305 or LOC541983 or LOC103642073 or LOC541983 or GRMZM2G355021 or LOC541983 or LOC103631209 or LOC541983 or LOC103627761 or LOC541983 or LOC100383200 or LOC541983 or LOC101027113 or LOC541983 or LOC100281678 or LOC541983 or LOC103637393 or LOC103641305 or LOC103642073 or LOC103641305 or GRMZM2G355021 or LOC103641305 or LOC103631209 or LOC103641305 or LOC103627761 or LOC103641305 or LOC100383200 or LOC103641305 or LOC101027113 or LOC103641305 or LOC100281678 or LOC103641305 or LOC103637393 or LOC103642073 or GRMZM2G355021 or LOC103642073 or LOC103631209 or LOC103642073 or LOC103627761 or LOC103642073 or LOC100383200 or LOC103642073 or LOC101027113 or LOC103642073 or LOC100281678 or LOC103642073 or LOC103637393 or GRMZM2G355021 or LOC103631209 or GRMZM2G355021 or LOC103627761 or GRMZM2G355021 or LOC100383200 or GRMZM2G355021 or LOC101027113 or GRMZM2G355021 or LOC100281678 or GRMZM2G355021 or LOC103637393 or LOC103631209 or LOC103627761 or LOC103631209 or LOC100383200 or LOC103631209 or LOC101027113 or LOC103631209 or LOC100281678 or LOC103631209 or LOC103637393 or LOC103627761 or LOC100383200 or LOC103627761 or LOC101027113 or LOC103627761 or LOC100281678 or LOC103627761 or LOC103637393 or LOC100383200 or LOC101027113 or LOC100383200 or LOC100281678 or LOC100383200 or LOC103637393 or LOC101027113 or LOC100281678 or LOC101027113 or LOC103637393 or LOC100281678 or LOC103637393 | -
R09075[c]: N8-acetylspermidine oxygen oxidoreductase (propane-1,3-diamine-forming) | H2O + Oxygen + N8-Acetylspermidine ⇌ Hydrogen Peroxide + 1,3-Diaminopropane + N4-Acetylaminobutanal |  Bundle sheath cytosol | - | LOC541983 | -
MR00270[c] | H2O + Deoxymyxol ⇌ 2 H+ + Myxol |  Bundle sheath cytosol | - | - | -
MR00270[d] | H2O + Deoxymyxol ⇌ 2 H+ + Myxol |  Mesophyll cytosol | - | - | -
MR00273[c] | H+ + NADPH + Trans-D3-Cis-D7-Tetradecenoyl-Acps ⇌ NADP + Cis-Delta7-Tetradecenoyl-Acps |  Bundle sheath cytosol | - | LOC100192829 or LOC100193519 or LOC100192829 or GRMZM2G125052 or LOC100193519 or GRMZM2G125052 | -
MR00273[d] | H+ + NADPH + Trans-D3-Cis-D7-Tetradecenoyl-Acps ⇌ NADP + Cis-Delta7-Tetradecenoyl-Acps |  Mesophyll cytosol | - | LOC100192829 or LOC100193519 or LOC100192829 or GRMZM2G125052 or LOC100193519 or GRMZM2G125052 | -
MR00276[c] | H+ + NADPH + Trans-D3-Cis-D9-Hexadecenoyl-Acps ⇌ NADP + Palmitoleoyl-Acps |  Bundle sheath cytosol | - | LOC100192829 or LOC100193519 or LOC100192829 or GRMZM2G125052 or LOC100193519 or GRMZM2G125052 | -
MR00665[c] | H2O + Palmitoleoyl-Acps → (9Z)-Hexadecenoic Acid + Acp |  Bundle sheath cytosol | - | LOC103642183 or LOC103638097 or LOC103642183 or LOC100281497 or LOC103642183 or LOC100191192 or LOC103642183 or LOC100283590 or LOC103642183 or LOC100284999 or LOC103642183 or GRMZM2G497438 or LOC103642183 or LOC100284340 or LOC103642183 or LOC103637656 or LOC103638097 or LOC100281497 or LOC103638097 or LOC100191192 or LOC103638097 or LOC100283590 or LOC103638097 or LOC100284999 or LOC103638097 or GRMZM2G497438 or LOC103638097 or LOC100284340 or LOC103638097 or LOC103637656 or LOC100281497 or LOC100191192 or LOC100281497 or LOC100283590 or LOC100281497 or LOC100284999 or LOC100281497 or GRMZM2G497438 or LOC100281497 or LOC100284340 or LOC100281497 or LOC103637656 or LOC100191192 or LOC100283590 or LOC100191192 or LOC100284999 or LOC100191192 or GRMZM2G497438 or LOC100191192 or LOC100284340 or LOC100191192 or LOC103637656 or LOC100283590 or LOC100284999 or LOC100283590 or GRMZM2G497438 or LOC100283590 or LOC100284340 or LOC100283590 or LOC103637656 or LOC100284999 or GRMZM2G497438 or LOC100284999 or LOC100284340 or LOC100284999 or LOC103637656 or GRMZM2G497438 or LOC100284340 or GRMZM2G497438 or LOC103637656 or LOC100284340 or LOC103637656 | -
MR00278[x] | Oxygen + Opc8-CoA → Hydrogen Peroxide + Trans-2-Enoyl-Opc8-CoA |  Bundle Sheath Peroxisome | - | LOC100191469 or LOC100382424 or LOC100191469 or LOC100282107 or LOC100191469 or LOC103652794 or LOC100191469 or GRMZM2G419782 or LOC100191469 or LOC100283936 or LOC100191469 or LOC100285661 or LOC100191469 or GRMZM5G820287 or LOC100191469 or GRMZM2G445791 or LOC100382424 or LOC100282107 or LOC100382424 or LOC103652794 or LOC100382424 or GRMZM2G419782 or LOC100382424 or LOC100283936 or LOC100382424 or LOC100285661 or LOC100382424 or GRMZM5G820287 or LOC100382424 or GRMZM2G445791 or LOC100282107 or LOC103652794 or LOC100282107 or GRMZM2G419782 or LOC100282107 or LOC100283936 or LOC100282107 or LOC100285661 or LOC100282107 or GRMZM5G820287 or LOC100282107 or GRMZM2G445791 or LOC103652794 or GRMZM2G419782 or LOC103652794 or LOC100283936 or LOC103652794 or LOC100285661 or LOC103652794 or GRMZM5G820287 or LOC103652794 or GRMZM2G445791 or GRMZM2G419782 or LOC100283936 or GRMZM2G419782 or LOC100285661 or GRMZM2G419782 or GRMZM5G820287 or GRMZM2G419782 or GRMZM2G445791 or LOC100283936 or LOC100285661 or LOC100283936 or GRMZM5G820287 or LOC100283936 or GRMZM2G445791 or LOC100285661 or GRMZM5G820287 or LOC100285661 or GRMZM2G445791 or GRMZM5G820287 or GRMZM2G445791 | -
MR00279[x] | Oxygen + Opc6-CoA → Hydrogen Peroxide + Trans-2-Enoyl-Opc6-CoA |  Bundle Sheath Peroxisome | - | LOC100191469 or LOC100382424 or LOC100191469 or LOC100282107 or LOC100191469 or LOC103652794 or LOC100191469 or GRMZM2G419782 or LOC100191469 or LOC100283936 or LOC100191469 or LOC100285661 or LOC100191469 or GRMZM5G820287 or LOC100191469 or GRMZM2G445791 or LOC100382424 or LOC100282107 or LOC100382424 or LOC103652794 or LOC100382424 or GRMZM2G419782 or LOC100382424 or LOC100283936 or LOC100382424 or LOC100285661 or LOC100382424 or GRMZM5G820287 or LOC100382424 or GRMZM2G445791 or LOC100282107 or LOC103652794 or LOC100282107 or GRMZM2G419782 or LOC100282107 or LOC100283936 or LOC100282107 or LOC100285661 or LOC100282107 or GRMZM5G820287 or LOC100282107 or GRMZM2G445791 or LOC103652794 or GRMZM2G419782 or LOC103652794 or LOC100283936 or LOC103652794 or LOC100285661 or LOC103652794 or GRMZM5G820287 or LOC103652794 or GRMZM2G445791 or GRMZM2G419782 or LOC100283936 or GRMZM2G419782 or LOC100285661 or GRMZM2G419782 or GRMZM5G820287 or GRMZM2G419782 or GRMZM2G445791 or LOC100283936 or LOC100285661 or LOC100283936 or GRMZM5G820287 or LOC100283936 or GRMZM2G445791 or LOC100285661 or GRMZM5G820287 or LOC100285661 or GRMZM2G445791 or GRMZM5G820287 or GRMZM2G445791 | -
MR00280[x] | Oxygen + Opc4-CoA → Hydrogen Peroxide + Trans-2-Enoyl-Opc4-CoA |  Bundle Sheath Peroxisome | - | LOC100191469 or LOC100382424 or LOC100191469 or LOC100282107 or LOC100191469 or LOC103652794 or LOC100191469 or GRMZM2G419782 or LOC100191469 or LOC100283936 or LOC100191469 or LOC100285661 or LOC100191469 or GRMZM5G820287 or LOC100191469 or GRMZM2G445791 or LOC100382424 or LOC100282107 or LOC100382424 or LOC103652794 or LOC100382424 or GRMZM2G419782 or LOC100382424 or LOC100283936 or LOC100382424 or LOC100285661 or LOC100382424 or GRMZM5G820287 or LOC100382424 or GRMZM2G445791 or LOC100282107 or LOC103652794 or LOC100282107 or GRMZM2G419782 or LOC100282107 or LOC100283936 or LOC100282107 or LOC100285661 or LOC100282107 or GRMZM5G820287 or LOC100282107 or GRMZM2G445791 or LOC103652794 or GRMZM2G419782 or LOC103652794 or LOC100283936 or LOC103652794 or LOC100285661 or LOC103652794 or GRMZM5G820287 or LOC103652794 or GRMZM2G445791 or GRMZM2G419782 or LOC100283936 or GRMZM2G419782 or LOC100285661 or GRMZM2G419782 or GRMZM5G820287 or GRMZM2G419782 or GRMZM2G445791 or LOC100283936 or LOC100285661 or LOC100283936 or GRMZM5G820287 or LOC100283936 or GRMZM2G445791 or LOC100285661 or GRMZM5G820287 or LOC100285661 or GRMZM2G445791 or GRMZM5G820287 or GRMZM2G445791 | -
MR00283[c] | H2O + Methyl-Jasmonates ⇌ Methanol + Jasmonic-Acids |  Bundle sheath cytosol | - | LOC100282053 or LOC100501158 or LOC100282053 or LOC100191619 or LOC100282053 or LOC103627819 or LOC100282053 or LOC100384180 or LOC100282053 or LOC100283614 or LOC100282053 or GRMZM2G086702 or LOC100282053 or LOC103635265 or LOC100282053 or LOC100382663 or LOC100282053 or LOC103636584 or LOC100282053 or LOC100285038 or LOC100282053 or GRMZM2G060732 or LOC100282053 or GRMZM2G428987 or LOC100282053 or LOC103650797 or LOC100282053 or LOC100192086 or LOC100282053 or GRMZM2G429101 or LOC100282053 or LOC103651128 or LOC100282053 or LOC103647150 or LOC100501158 or LOC100191619 or LOC100501158 or LOC103627819 or LOC100501158 or LOC100384180 or LOC100501158 or LOC100283614 or LOC100501158 or GRMZM2G086702 or LOC100501158 or LOC103635265 or LOC100501158 or LOC100382663 or LOC100501158 or LOC103636584 or LOC100501158 or LOC100285038 or LOC100501158 or GRMZM2G060732 or LOC100501158 or GRMZM2G428987 or LOC100501158 or LOC103650797 or LOC100501158 or LOC100192086 or LOC100501158 or GRMZM2G429101 or LOC100501158 or LOC103651128 or LOC100501158 or LOC103647150 or LOC100191619 or LOC103627819 or LOC100191619 or LOC100384180 or LOC100191619 or LOC100283614 or LOC100191619 or GRMZM2G086702 or LOC100191619 or LOC103635265 or LOC100191619 or LOC100382663 or LOC100191619 or LOC103636584 or LOC100191619 or LOC100285038 or LOC100191619 or GRMZM2G060732 or LOC100191619 or GRMZM2G428987 or LOC100191619 or LOC103650797 or LOC100191619 or LOC100192086 or LOC100191619 or GRMZM2G429101 or LOC100191619 or LOC103651128 or LOC100191619 or LOC103647150 or LOC103627819 or LOC100384180 or LOC103627819 or LOC100283614 or LOC103627819 or GRMZM2G086702 or LOC103627819 or LOC103635265 or LOC103627819 or LOC100382663 or LOC103627819 or LOC103636584 or LOC103627819 or LOC100285038 or LOC103627819 or GRMZM2G060732 or LOC103627819 or GRMZM2G428987 or LOC103627819 or LOC103650797 or LOC103627819 or LOC100192086 or LOC103627819 or GRMZM2G429101 or LOC103627819 or LOC103651128 or LOC103627819 or LOC103647150 or LOC100384180 or LOC100283614 or LOC100384180 or GRMZM2G086702 or LOC100384180 or LOC103635265 or LOC100384180 or LOC100382663 or LOC100384180 or LOC103636584 or LOC100384180 or LOC100285038 or LOC100384180 or GRMZM2G060732 or LOC100384180 or GRMZM2G428987 or LOC100384180 or LOC103650797 or LOC100384180 or LOC100192086 or LOC100384180 or GRMZM2G429101 or LOC100384180 or LOC103651128 or LOC100384180 or LOC103647150 or LOC100283614 or GRMZM2G086702 or LOC100283614 or LOC103635265 or LOC100283614 or LOC100382663 or LOC100283614 or LOC103636584 or LOC100283614 or LOC100285038 or LOC100283614 or GRMZM2G060732 or LOC100283614 or GRMZM2G428987 or LOC100283614 or LOC103650797 or LOC100283614 or LOC100192086 or LOC100283614 or GRMZM2G429101 or LOC100283614 or LOC103651128 or LOC100283614 or LOC103647150 or GRMZM2G086702 or LOC103635265 or GRMZM2G086702 or LOC100382663 or GRMZM2G086702 or LOC103636584 or GRMZM2G086702 or LOC100285038 or GRMZM2G086702 or GRMZM2G060732 or GRMZM2G086702 or GRMZM2G428987 or GRMZM2G086702 or LOC103650797 or GRMZM2G086702 or LOC100192086 or GRMZM2G086702 or GRMZM2G429101 or GRMZM2G086702 or LOC103651128 or GRMZM2G086702 or LOC103647150 or LOC103635265 or LOC100382663 or LOC103635265 or LOC103636584 or LOC103635265 or LOC100285038 or LOC103635265 or GRMZM2G060732 or LOC103635265 or GRMZM2G428987 or LOC103635265 or LOC103650797 or LOC103635265 or LOC100192086 or LOC103635265 or GRMZM2G429101 or LOC103635265 or LOC103651128 or LOC103635265 or LOC103647150 or LOC100382663 or LOC103636584 or LOC100382663 or LOC100285038 or LOC100382663 or GRMZM2G060732 or LOC100382663 or GRMZM2G428987 or LOC100382663 or LOC103650797 or LOC100382663 or LOC100192086 or LOC100382663 or GRMZM2G429101 or LOC100382663 or LOC103651128 or LOC100382663 or LOC103647150 or LOC103636584 or LOC100285038 or LOC103636584 or GRMZM2G060732 or LOC103636584 or GRMZM2G428987 or LOC103636584 or LOC103650797 or LOC103636584 or LOC100192086 or LOC103636584 or GRMZM2G429101 or LOC103636584 or LOC103651128 or LOC103636584 or LOC103647150 or LOC100285038 or GRMZM2G060732 or LOC100285038 or GRMZM2G428987 or LOC100285038 or LOC103650797 or LOC100285038 or LOC100192086 or LOC100285038 or GRMZM2G429101 or LOC100285038 or LOC103651128 or LOC100285038 or LOC103647150 or GRMZM2G060732 or GRMZM2G428987 or GRMZM2G060732 or LOC103650797 or GRMZM2G060732 or LOC100192086 or GRMZM2G060732 or GRMZM2G429101 or GRMZM2G060732 or LOC103651128 or GRMZM2G060732 or LOC103647150 or GRMZM2G428987 or LOC103650797 or GRMZM2G428987 or LOC100192086 or GRMZM2G428987 or GRMZM2G429101 or GRMZM2G428987 or LOC103651128 or GRMZM2G428987 or LOC103647150 or LOC103650797 or LOC100192086 or LOC103650797 or GRMZM2G429101 or LOC103650797 or LOC103651128 or LOC103650797 or LOC103647150 or LOC100192086 or GRMZM2G429101 or LOC100192086 or LOC103651128 or LOC100192086 or LOC103647150 or GRMZM2G429101 or LOC103651128 or GRMZM2G429101 or LOC103647150 or LOC103651128 or LOC103647150 | -
MR00881[c] | H2O + Methyl Salicylate ⇌ Salicylate + H+ + Methanol |  Bundle sheath cytosol | - | LOC100282053 or LOC100501158 or LOC100282053 or LOC100191619 or LOC100282053 or LOC103627819 or LOC100282053 or LOC100384180 or LOC100282053 or LOC100283614 or LOC100282053 or GRMZM2G086702 or LOC100282053 or LOC103635265 or LOC100282053 or LOC100382663 or LOC100282053 or LOC103636584 or LOC100282053 or LOC100285038 or LOC100282053 or GRMZM2G060732 or LOC100282053 or GRMZM2G428987 or LOC100282053 or LOC103650797 or LOC100282053 or LOC100192086 or LOC100282053 or GRMZM2G429101 or LOC100282053 or LOC103651128 or LOC100282053 or LOC103647150 or LOC100501158 or LOC100191619 or LOC100501158 or LOC103627819 or LOC100501158 or LOC100384180 or LOC100501158 or LOC100283614 or LOC100501158 or GRMZM2G086702 or LOC100501158 or LOC103635265 or LOC100501158 or LOC100382663 or LOC100501158 or LOC103636584 or LOC100501158 or LOC100285038 or LOC100501158 or GRMZM2G060732 or LOC100501158 or GRMZM2G428987 or LOC100501158 or LOC103650797 or LOC100501158 or LOC100192086 or LOC100501158 or GRMZM2G429101 or LOC100501158 or LOC103651128 or LOC100501158 or LOC103647150 or LOC100191619 or LOC103627819 or LOC100191619 or LOC100384180 or LOC100191619 or LOC100283614 or LOC100191619 or GRMZM2G086702 or LOC100191619 or LOC103635265 or LOC100191619 or LOC100382663 or LOC100191619 or LOC103636584 or LOC100191619 or LOC100285038 or LOC100191619 or GRMZM2G060732 or LOC100191619 or GRMZM2G428987 or LOC100191619 or LOC103650797 or LOC100191619 or LOC100192086 or LOC100191619 or GRMZM2G429101 or LOC100191619 or LOC103651128 or LOC100191619 or LOC103647150 or LOC103627819 or LOC100384180 or LOC103627819 or LOC100283614 or LOC103627819 or GRMZM2G086702 or LOC103627819 or LOC103635265 or LOC103627819 or LOC100382663 or LOC103627819 or LOC103636584 or LOC103627819 or LOC100285038 or LOC103627819 or GRMZM2G060732 or LOC103627819 or GRMZM2G428987 or LOC103627819 or LOC103650797 or LOC103627819 or LOC100192086 or LOC103627819 or GRMZM2G429101 or LOC103627819 or LOC103651128 or LOC103627819 or LOC103647150 or LOC100384180 or LOC100283614 or LOC100384180 or GRMZM2G086702 or LOC100384180 or LOC103635265 or LOC100384180 or LOC100382663 or LOC100384180 or LOC103636584 or LOC100384180 or LOC100285038 or LOC100384180 or GRMZM2G060732 or LOC100384180 or GRMZM2G428987 or LOC100384180 or LOC103650797 or LOC100384180 or LOC100192086 or LOC100384180 or GRMZM2G429101 or LOC100384180 or LOC103651128 or LOC100384180 or LOC103647150 or LOC100283614 or GRMZM2G086702 or LOC100283614 or LOC103635265 or LOC100283614 or LOC100382663 or LOC100283614 or LOC103636584 or LOC100283614 or LOC100285038 or LOC100283614 or GRMZM2G060732 or LOC100283614 or GRMZM2G428987 or LOC100283614 or LOC103650797 or LOC100283614 or LOC100192086 or LOC100283614 or GRMZM2G429101 or LOC100283614 or LOC103651128 or LOC100283614 or LOC103647150 or GRMZM2G086702 or LOC103635265 or GRMZM2G086702 or LOC100382663 or GRMZM2G086702 or LOC103636584 or GRMZM2G086702 or LOC100285038 or GRMZM2G086702 or GRMZM2G060732 or GRMZM2G086702 or GRMZM2G428987 or GRMZM2G086702 or LOC103650797 or GRMZM2G086702 or LOC100192086 or GRMZM2G086702 or GRMZM2G429101 or GRMZM2G086702 or LOC103651128 or GRMZM2G086702 or LOC103647150 or LOC103635265 or LOC100382663 or LOC103635265 or LOC103636584 or LOC103635265 or LOC100285038 or LOC103635265 or GRMZM2G060732 or LOC103635265 or GRMZM2G428987 or LOC103635265 or LOC103650797 or LOC103635265 or LOC100192086 or LOC103635265 or GRMZM2G429101 or LOC103635265 or LOC103651128 or LOC103635265 or LOC103647150 or LOC100382663 or LOC103636584 or LOC100382663 or LOC100285038 or LOC100382663 or GRMZM2G060732 or LOC100382663 or GRMZM2G428987 or LOC100382663 or LOC103650797 or LOC100382663 or LOC100192086 or LOC100382663 or GRMZM2G429101 or LOC100382663 or LOC103651128 or LOC100382663 or LOC103647150 or LOC103636584 or LOC100285038 or LOC103636584 or GRMZM2G060732 or LOC103636584 or GRMZM2G428987 or LOC103636584 or LOC103650797 or LOC103636584 or LOC100192086 or LOC103636584 or GRMZM2G429101 or LOC103636584 or LOC103651128 or LOC103636584 or LOC103647150 or LOC100285038 or GRMZM2G060732 or LOC100285038 or GRMZM2G428987 or LOC100285038 or LOC103650797 or LOC100285038 or LOC100192086 or LOC100285038 or GRMZM2G429101 or LOC100285038 or LOC103651128 or LOC100285038 or LOC103647150 or GRMZM2G060732 or GRMZM2G428987 or GRMZM2G060732 or LOC103650797 or GRMZM2G060732 or LOC100192086 or GRMZM2G060732 or GRMZM2G429101 or GRMZM2G060732 or LOC103651128 or GRMZM2G060732 or LOC103647150 or GRMZM2G428987 or LOC103650797 or GRMZM2G428987 or LOC100192086 or GRMZM2G428987 or GRMZM2G429101 or GRMZM2G428987 or LOC103651128 or GRMZM2G428987 or LOC103647150 or LOC103650797 or LOC100192086 or LOC103650797 or GRMZM2G429101 or LOC103650797 or LOC103651128 or LOC103650797 or LOC103647150 or LOC100192086 or GRMZM2G429101 or LOC100192086 or LOC103651128 or LOC100192086 or LOC103647150 or GRMZM2G429101 or LOC103651128 or GRMZM2G429101 or LOC103647150 or LOC103651128 or LOC103647150 | -